One subsystem of rm_A_aegypti (natJimenez/eukaryo_methods), a genome-scale metabolic model of an organism or community that the file does not name: 9 reactions and 32 genes.
The model file names no subsystems; reactions are grouped by the subsystem or pathway that their identifiers have in BiGG, VMH, KEGG or MetaCyc, so a group may be only a fragment of its pathway.

1. D-sorbitol dehydrogenase;L-sorbitol dehydrogenase, EC 1.1.1.14
   NAD+ + D-sorbitol <=> keto-D-fructose + NADH + H+  (system)
   Genes: XP_001655105.1 or XP_011493585.1 or XP_021706635.1 or XP_021706636.1 or XP_021706637.1 or XP_021706638.1 or XP_021712085.1 or XP_021712086.1 or XP_021712087.1 or XP_021712088.1 or XP_021712089.1 or XP_021712090.1
   Evidence: PMID 19723296, 21212945

2. GDP-D-mannose pyrophosphorylase;mannose-1-phosphate-guanyltransferase;mannose-1-phosphate guanylyltransferase, EC 2.7.7.13
   GTP + alpha-D-mannose 1-phosphate + H+ => GDP-alpha-D-mannose + diphosphate  (system)
   Genes: XP_001653051.1

3. GDP-mannose 4,6-dehydratase;GDP-D-mannose dehydratase;GDP-D-mannose 4,6-dehydratase;GDP-alpha-D-mannose 4,6-dehydratase, EC 4.2.1.47
   GDP-alpha-D-mannose => GDP-4-dehydro-alpha-D-rhamnose + H2O  (system)
   Genes: XP_001650108.2

4. GDP-4-keto-6-deoxymannose-3,5-epimerase-4-reductase;GDP-L-fucose synthase, EC 1.1.1.271
   GDP-4-dehydro-alpha-D-rhamnose + NADPH + H+ => GDP-beta-L-fucose + NADP+  (system)
   Genes: XP_001653344.1

5. fructose-6P, 2 kinase, EC 2.7.1.105
   ATP + beta-D-fructofuranose 6-phosphate => ADP + beta-D-fructose 2,6-bisphosphate + H+  (system)
   Genes: XP_021701154.1 or XP_021701155.1 or XP_021701156.1 or XP_021701157.1 or XP_021706730.1 or XP_021706731.1 or XP_021706732.1 or XP_021706733.1 or XP_021706734.1 or XP_021706735.1 or XP_021706736.1

6. N-acetylneuraminate lyase, EC 4.1.3.3
   N-ACETYLNEURAMINATE <=> N-acetyl-D-mannosamine + pyruvate  (system)
   Genes: XP_001659894.2

7. phosphomannose mutase;phosphomannomutase, EC 5.4.2.8
   alpha-D-mannose 1-phosphate <=> CPD-15979  (system)
   Genes: XP_001660162.2

8. ketohexokinase, EC 2.7.1.3
   ATP + beta-D-fructofuranose => ADP + beta-D-fructofuranose 1-phosphate + H+  (system)
   Genes: XP_021705342.1 or XP_021705345.1

9. fructose-1-phosphate aldolase;fructose-bisphosphate aldolase;fructose bisphosphate aldolase, EC 4.1.2.13
   beta-D-fructofuranose 1-phosphate => glycerone phosphate + D-glyceraldehyde  (system)
   Genes: XP_001651423.1 or XP_001651424.1

Genes: XP_001655105.1, XP_011493585.1, XP_021706635.1, XP_021706636.1, XP_021706637.1, XP_021706638.1, XP_021712085.1, XP_021712086.1, XP_021712087.1, XP_021712088.1, XP_021712089.1, XP_021712090.1, XP_001653051.1, XP_021701154.1, XP_021701155.1, XP_021701156.1, XP_021701157.1, XP_021706730.1, XP_021706731.1, XP_021706732.1, XP_021706733.1, XP_021706734.1, XP_021706735.1, XP_021706736.1, XP_001653344.1, XP_001659894.2, XP_001651423.1, XP_001651424.1, XP_001650108.2, XP_001660162.2, XP_021705342.1, XP_021705345.1

Subsystem: Fructose and mannose metabolism